gmx (ericamanga/SoybeanSeedModel): genome-scale metabolic model of an organism or community that the file does not name
File wr2_c2-c3.mat in the GitHub repository ericamanga/SoybeanSeedModel.

The model has 2984 reactions, 2817 metabolites and 6126 genes. Metabolites by compartment: cytosol 2292, plastid 293, mitochondrion 138, peroxisome 74, vacuole 20.
The model file names no subsystems; reactions are grouped by the subsystem or pathway that their identifiers have in BiGG, VMH, KEGG or MetaCyc, so a group may be only a fragment of its pathway.

Subsystems (reactions, genes):
- Reactions with no subsystem: 2668, 6126
- Transport: 225, 0
- Exchange and demand reactions: 90, 0
- Biomass Equation: 1, 0